One subsystem of AGORA2 Enterococcus faecalis F1, a genome-scale metabolic model of Enterococcus faecalis F1, version 2.01: 11 reactions and 15 genes.

1. 3-deoxy-D-arabino-heptulosonate 7-phosphate synthetase, EC 4.1.2.15
   D-Erythrose 4-phosphate + H2O + Phosphoenolpyruvate → 2-Dehydro-3-deoxy-D-arabino-heptonate 7-phosphate + phosphate  (cytosol)
   Genes: WO1_RS11465 and unknown genes
   MetaNetX MNXR1486

2. 3-dehydroquinate synthase, EC 4.2.3.4
   2-Dehydro-3-deoxy-D-arabino-heptonate 7-phosphate → 3-Dehydroquinate + phosphate  (cytosol)
   Genes: WO1_RS11470
   MetaNetX MNXR1594

3. 3-dehydroquinate dehydratase, irreversible, EC 4.2.1.10
   3-Dehydroquinate → 3-Dehydroshikimate + H2O  (cytosol)
   Genes: WO1_RS12295
   MetaNetX MNXR55233

4. shikimate dehydrogenase, EC 1.1.1.25
   3-Dehydroshikimate + H+ + NADPH ⇌ NADP+ + Shikimate  (cytosol)
   Genes: WO1_RS11460
   MetaNetX MNXR55917

5. shikimate kinase, EC 2.7.1.71
   ATP + Shikimate → ADP + H+ + Shikimate 5-phosphate  (cytosol)
   Genes: 1169297.3.1535_1.peg
   MetaNetX MNXR4842

6. 3-phosphoshikimate 1-carboxyvinyltransferase, EC 2.5.1.19
   Phosphoenolpyruvate + Shikimate 5-phosphate ⇌ 5-O-(1-Carboxyvinyl)-3-phosphoshikimate + phosphate  (cytosol)
   Genes: 1169297.3.1534.peg
   MetaNetX MNXR4464

7. chorismate synthase, EC 4.2.3.5
   5-O-(1-Carboxyvinyl)-3-phosphoshikimate → chorismate + phosphate  (cytosol)
   Genes: 1169297.3.1532.peg
   MetaNetX MNXR1160

8. chorismate mutase, EC 5.4.99.5
   chorismate → Prephenate  (cytosol)
   Genes: 1169297.3.1100_10.peg or 1169297.3.231_10.peg or 1169297.3.2630_10.peg
   MetaNetX MNXR1159

9. L-arogenate:2-oxoglutarate aminotransferase, EC 2.6.1.57
   L-Arogenate + Oxaloacetate ⇌ L-aspartate + Prephenate  (cytosol)
   Genes: 1169297.3.147_21.peg or 1169297.3.2085_21.peg or 1169297.3.2536_16_21.peg or 1169297.3.2536_16_21.peg or 1169297.3.864_21.peg
   MetaNetX MNXR8691

10. prephenate dehydratase, EC 4.2.1.51
   H+ + Prephenate → CO2 + H2O + keto-phenylpyruvate  (cytosol)
   Genes: 1169297.3.1536_13.peg
   MetaNetX MNXR4404

11. Phenylalanine Transaminase, EC 2.6.1.1, 2.6.1.42, 2.6.1.5, 2.6.1.57, 2.6.1.58, 2.6.1.9
   2-Oxoglutarate + L-phenylalanine ⇌ L-glutamate + keto-phenylpyruvate  (cytosol)
   Genes: 1169297.3.147_21.peg or 1169297.3.2085_21.peg or 1169297.3.2536_16_21.peg or 1169297.3.2536_16_21.peg or 1169297.3.864_21.peg
   Rhea 25155; KEGG R00694; MetaNetX MNXR102631

Subsystem: Phenylalanine metabolism